Cardiolipin Biosynthesis CL(16:0/16:0/16:0/18:0) (SMP0098226, PW099249)

Organism: Drosophila melanogaster
Category: Metabolic

Summary:
Cardiolipin (CL) is an important component of the inner mitochondrial membrane where it constitutes about 20% of the total lipid composition. It is essential for the optimal function of numerous enzymes that are involved in mitochondrial energy metabolism (Wikipedia). Cardiolipin biosynthesis occurs mainly in the mitochondria, but there also exists an alternative synthesis route for CDP-diacylglycerol that takes place in the endoplasmic reticulum. This second route may supplement this pathway. All membrane-localized enzymes are coloured dark green in the image. First, dihydroxyacetone phosphate (or glycerone phosphate) from glycolysis is used by the cytosolic enzyme glycerol-3-phosphate dehydrogenase [NAD(+)] to synthesize sn-glycerol 3-phosphate. Second, the mitochondrial outer membrane enzyme glycerol-3-phosphate acyltransferase esterifies an acyl-group to the sn-1 position of sn-glycerol 3-phosphate to form 1-acyl-sn-glycerol 3-phosphate (lysophosphatidic acid or LPA). Third, the enzyme 1-acyl-sn-glycerol-3-phosphate acyltransferase converts LPA into phosphatidic acid (PA or 1,2-diacyl-sn-glycerol 3-phosphate) by esterifying an acyl-group to the sn-2 position of the glycerol backbone. PA is then transferred to the inner mitochondrial membrane to continue cardiolipin synthesis. Fourth, magnesium-dependent phosphatidate cytidylyltransferase catalyzes the conversion of PA into CDP-diacylglycerol. Fifth, CDP-diacylglycerol--glycerol-3-phosphate 3-phosphatidyltransferase synthesizes phosphatidylglycerophosphate (PGP). Sixth, phosphatidylglycerophosphatase and protein-tyrosine phosphatase dephosphorylates PGP to form phosphatidylglycerol (PG). Last, cardiolipin synthase catalyzes the synthesis of cardiolipin by transferring a phosphatidyl group from a second CDP-diacylglycerol to PG. It requires a divalent metal cation cofactor.

Reactions:
1. NADH + Dihydroxyacetone phosphate + Hydrogen Ion => NAD + Glycerol 3-phosphate; catalysed by Glycerol-3-phosphate dehydrogenase [NAD(+)], cytoplasmic (Gpdh)
2. Palmityl-CoA + Glycerol 3-phosphate => Coenzyme A + LPA(16:0/0:0); catalysed by BcDNA.GH07066 (mino)
3. Palmityl-CoA + LPA(16:0/0:0) => Coenzyme A + PA(16:0/16:0); catalysed by 1-acyl-sn-glycerol-3-phosphate acyltransferase (Agpat1)
4. Transport: PA(16:0/16:0) [Mitochondrial Outer Membrane] => PA(16:0/16:0) [Mitochondrial Inner Membrane]
5. Cytidine triphosphate + PA(16:0/16:0) => Pyrophosphate + CDP-DG(16:0/16:0); catalysed by Phosphatidate cytidylyltransferase (CdsA-RA); EC 2.7.7.41
6. Glycerol 3-phosphate + CDP-DG(16:0/16:0) => Cytidine monophosphate + PGP(16:0/16:0); catalysed by CDP-diacylglycerol--glycerol-3-phosphate 3-phosphatidyltransferase (PL D); EC 2.7.8.5
7. Water + PGP(16:0/16:0) => PG(16:0/16:0) + Phosphate; catalysed by Phosphatidylglycerophosphatase and protein-tyrosine phosphatase 1 (PTPMT1)
8. PG(16:0/16:0) + CDP-DG(16:0/18:0) => Cytidine monophosphate + CL(16:0/16:0/16:0/18:0); catalysed by Probable cardiolipin synthase (CMP-forming) (CLS)

Linked pathways:
Glycolysis via Dihydroxyacetone phosphate

Proteins:
Phosphatidate cytidylyltransferase (CdsA-RA, B6IDT4); BcDNA.GH07066 (mino, Q9Y137); 1-acyl-sn-glycerol-3-phosphate acyltransferase (Agpat1, Q9VYJ4); Glycerol-3-phosphate dehydrogenase [NAD(+)], cytoplasmic (Gpdh, Q9VML0); CDP-diacylglycerol--glycerol-3-phosphate 3-phosphatidyltransferase (PL D, Q9VE36); Phosphatidylglycerophosphatase and protein-tyrosine phosphatase 1 (PTPMT1, Q9VCI6); Probable cardiolipin synthase (CMP-forming) (CLS, Q9VBN4)

Metabolites:
CDP-DG(16:0/16:0); CDP-DG(16:0/18:0); CL(16:0/16:0/16:0/18:0); Coenzyme A; Cytidine monophosphate; Cytidine triphosphate; Dihydroxyacetone phosphate; Glycerol 3-phosphate; Hydrogen Ion; LPA(16:0/0:0); NAD; NADH; PA(16:0/16:0); PG(16:0/16:0); PGP(16:0/16:0); Palmityl-CoA; Phosphate; Pyrophosphate; Water